One subsystem of AGORA2 Campylobacter jejuni subsp jejuni 2008 988, a genome-scale metabolic model of Campylobacter jejuni subsp jejuni 2008 988, version 2.01: 30 reactions and 20 genes.

1. 3-deoxy-D-manno-octulosonic-acid 8-phosphate synthease, reversible, EC 2.5.1.55
   D-Arabinose 5-phosphate + H2O + Phosphoenolpyruvate <=> 3-Deoxy-D-manno-octulosonate 8-phosphate + phosphate  (cytosol)
   Genes: CJE154_RS06165
   MetaNetX MNXR3176

2. 3-deoxy-manno-octulosonate-8-phosphatase, EC 3.1.3.45
   H2O + 3-Deoxy-D-manno-octulosonate 8-phosphate => 3-Deoxy-D-manno-2-octulosonate + phosphate  (cytosol)
   Genes: CJE154_RS00470 or WP_002872380.1
   MetaNetX MNXR3175

3. 3-deoxy-manno-octulosonate cytidylyltransferase, EC 2.7.7.38
   CTP + 3-Deoxy-D-manno-2-octulosonate => CMP-3-deoxy-D-manno-octulosonate + Diphosphate  (cytosol)
   Genes: (WP_043019024.1 or CJE154_RS00005) or (CJE154_RS02035 or WP_002884177.1)
   MetaNetX MNXR69298

4. 3-deoxy-D-manno-octulosonic acid transferase, EC 2.4.99.13
   CMP-3-deoxy-D-manno-octulosonate + KDO-lipid IV(A) <=> CMP + H+ + KDO(2)-lipid IV(A)  (cytosol)
   MetaNetX MNXR3620

5. Endotoxin Synthesis (lauroyl transferase), EC 2.3.1.-
   Dodecanoyl-ACP (n-C12:0ACP) + KDO(2)-lipid IV(A) => acyl carrier protein + KDO(2)-lipid IV(A) with laurate  (cytosol)
   Genes: CJE154_RS06250
   MetaNetX MNXR37169

6. Endotoxin Synthesis (myristoyl transferase), EC 2.3.1.-
   KDO(2)-lipid IV(A) with laurate + Myristoyl-ACP (n-C14:0ACP) => acyl carrier protein + KDO(2)-lipid (A)  (cytosol)
   MetaNetX MNXR26675

7. heptosyltransferase I (LPS core synthesis), EC 2.4.1.-
   ADP-L-glycero-D-manno-heptose + KDO(2)-lipid (A) => ADP + H+ + heptosyl-kdo2-lipidA  (cytosol)
   Genes: WP_002896741.1 or CJE154_RS06255
   MetaNetX MNXR2941

8. heptosyltransferase II (LPS core synthesis), EC 2.4.1.-
   ADP-L-glycero-D-manno-heptose + heptosyl-kdo2-lipidA => ADP + H+ + heptosyl-heptosyl-kdo2-lipidA  (cytosol)
   Genes: CJE154_RS06025
   MetaNetX MNXR2942

9. LPS heptose kinase I (LPS core synthesis), EC 2.7.1.166
   ATP + heptosyl-heptosyl-kdo2-lipidA => ADP + H+ + phospho-heptosyl-heptosyl-kdo2-lipidA  (cytosol)
   MetaNetX MNXR69227

10. heptosyltransferase III (LPS core synthesis), EC 2.4.1.-
   ADP-L-glycero-D-manno-heptose + phospho-heptosyl-heptosyl-kdo2-lipidA => ADP + H+ + heptosyl-phospho-heptosyl-heptosyl-kdo2-lipidA  (cytosol)
   MetaNetX MNXR83108

11. LPS heptose kinase II (LPS core synthesis), EC 2.7.1.167
   ATP + heptosyl-phospho-heptosyl-heptosyl-kdo2-lipidA => ADP + H+ + phospho-heptosyl-phospho-heptosyl-heptosyl-kdo2-lipidA  (cytosol)
   MetaNetX MNXR69228

12. 3-deoxy-D-manno-octulosonic acid transferase III (LPS core biosynthesis), EC 2.4.99.12
   CMP-3-deoxy-D-manno-octulosonate + phospho-heptosyl-phospho-heptosyl-heptosyl-kdo2-lipidA => CMP + H+ + kdo-phospho-heptosyl-phospho-heptosyl-heptosyl-kdo2-lipidA  (cytosol)
   MetaNetX MNXR69478

13. rhamnosyltransferase I (LPS core biosynthesis), EC 2.4.1.-
   dTDP-L-rhamnose + kdo-phospho-heptosyl-phospho-heptosyl-heptosyl-kdo2-lipidA => dTDP + H+ + inner core oligosaccharide lipid A (E coli)  (cytosol)
   MetaNetX MNXR94267

14. glucosyltransferase I (LPS core synthesis), EC 2.4.1.-
   inner core oligosaccharide lipid A (E coli) + UDPglucose => glucosyl-inner core oligosaccharide lipid A + H+ + UDP  (cytosol)
   MetaNetX MNXR94192

15. galactosyltransferase I (LPS core synthesis), EC 2.4.1.-
   glucosyl-inner core oligosaccharide lipid A + UDPglucose => galactosyl-glucosyl-inner core oligosaccharide lipid A + H+ + UDP  (cytosol)
   MetaNetX MNXR69104

16. glucosyltransferase II (LPS core synthesis), EC 2.4.1.-
   galactosyl-glucosyl-inner core oligosaccharide lipid A + UDPglucose => glucosyl-galactosyl-glucosyl-inner core oligosaccharide lipid A + H+ + UDP  (cytosol)
   MetaNetX MNXR69158

17. glucosyltransferase III (LPS core synthesis), EC 2.4.1.-
   glucosyl-galactosyl-glucosyl-inner core oligosaccharide lipid A + UDPglucose => glucosyl-glucosyl-galactosyl-glucosyl-inner core oligosaccharide lipid A + H+ + UDP  (cytosol)
   MetaNetX MNXR69159

18. heptosyltransferase IV (LPS core synthesis), EC 2.4.1.56
   ADP-L-glycero-D-manno-heptose + glucosyl-glucosyl-galactosyl-glucosyl-inner core oligosaccharide lipid A => ADP + core oligosaccharide lipid A + H+  (cytosol)
   MetaNetX MNXR83109

19. 3-deoxy-D-manno-octulosonic acid transferase, EC 2.4.99.12
   CMP-3-deoxy-D-manno-octulosonate + 2,3,23-Tetrakis(beta-hydroxymyristoyl)-D-glucosaminyl-1,6-beta-D-glucosamine 1,4-bisphosphate => CMP + H+ + KDO-lipid IV(A)  (cytosol)
   MetaNetX MNXR3619

20. sedoheptulose 7-phosphate isomerase (reversible), EC 5.3.1.-
   Sedoheptulose 7-phosphate <=> D-Glycero-D-manno-heptose 7-phosphate  (cytosol)
   MetaNetX MNXR19002

21. D-glycero-D-manno-heptose 7-phosphate kinase, EC 2.7.1.167, 2.7.7.70
   ATP + D-Glycero-D-manno-heptose 7-phosphate => ADP + D-Glycero-D-manno-heptose 1,7-bisphosphate + H+  (cytosol)
   MetaNetX MNXR58824

22. D-glycero-D-manno-heptose 1,7-bisphosphate phosphatase, EC 3.1.3.82, 3.1.3.83
   D-Glycero-D-manno-heptose 1,7-bisphosphate + H2O => D-Glycero-D-manno-heptose 1-phosphate + phosphate  (cytosol)
   Genes: CJE154_RS06005
   MetaNetX MNXR2786

23. D-glycero-D-manno-hepose 1-phosphate adenyltransferase, EC 2.7.1.167, 2.7.7.70
   ATP + D-Glycero-D-manno-heptose 1-phosphate + H+ => ADP-D-glycero-D-manno-heptose + Diphosphate  (cytosol)
   MetaNetX MNXR74523

24. ADP-D-glycero-D-manno-heptose epimerase, EC 5.1.3.20
   ADP-D-glycero-D-manno-heptose => ADP-L-glycero-D-manno-heptose  (cytosol)
   Genes: CJE154_RS06010
   MetaNetX MNXR74422

25. dTDP-4-dehydrorhamnose reductase, reversible, EC 1.1.1.133
   dTDP-4-dehydro-6-deoxy-L-mannose(2-) + H+ + NADPH <=> dTDP-L-rhamnose + NADP+  (cytosol)
   MetaNetX MNXR69950

26. UDP-3-O-acetylglucosamine deacetylase, EC 3.5.1.108
   H2O + UDP-3-O-(3-hydroxytetradecanoyl)-N-acetylglucosamine => Acetate + UDP-3-O-(3-hydroxytetradecanoyl)-D-glucosamine  (cytosol)
   Genes: WP_002851689.1 or CJE154_RS00370
   MetaNetX MNXR56025

27. UDP-3-O-(3-hydroxymyristoyl)glucosamine acyltransferase, EC 2.3.1.191
   (R)-3-Hydroxytetradecanoyl-[acyl-carrier protein] + UDP-3-O-(3-hydroxytetradecanoyl)-D-glucosamine => acyl carrier protein + H+ + UDP-2,3-bis(3-hydroxytetradecanoyl)glucosamine  (cytosol)
   Genes: CJE154_RS02580
   MetaNetX MNXR38093

28. Lipid A disaccaride synthase, EC 2.4.1.182
   2,3-Bis(3-hydroxytetradecanoyl)-beta-D-glucosaminyl 1-phosphate + UDP-2,3-bis(3-hydroxytetradecanoyl)glucosamine => H+ + Lipid A Disaccharide + UDP  (cytosol)
   Genes: WP_002896369.1 or CJE154_RS04305
   MetaNetX MNXR55674

29. Tetraacyldisaccharide 4kinase, EC 2.7.1.130
   ATP + Lipid A Disaccharide => ADP + H+ + 2,3,23-Tetrakis(beta-hydroxymyristoyl)-D-glucosaminyl-1,6-beta-D-glucosamine 1,4-bisphosphate  (cytosol)
   Genes: CJE154_RS00015 or WP_002860774.1
   MetaNetX MNXR5010

30. UDP-sugar hydrolase, EC 3.6.1.45
   H2O + UDP-2,3-bis(3-hydroxytetradecanoyl)glucosamine => 2 H+ + 2,3-Bis(3-hydroxytetradecanoyl)-beta-D-glucosaminyl 1-phosphate + UMP  (cytosol)
   MetaNetX MNXR5314

Subsystem: Lipopolysaccharide biosynthesis